Pathway: Sulfur cycle - Erysipelothrix rhusiopathiae Fujisawa
KEGG pathway erh01320
Organism: Erysipelothrix rhusiopathiae Fujisawa (Prokaryotes > Bacteria > other Bacillota > Erysipelothrix)
Derived from the reference map by orthology, which does not show that the pathway is active here.
Class: Pathway map

Sulfur is one of the six most common chemical elements CHNOPS that constitute living organisms. This map shows a biogeochemical cycle of sulfur compounds and how different microorganisms are responsible for chemical transformations under different environments including atmospheric, hydrospheric and lithospheric environments. Details of chemical reactions and responsible enzymes are shown in map00920 for Sulfur metabolism. Here chemical transformations are represented by KEGG modules, including sulfur reduction from elemental sulfur to hydrogen sulfide by sulfur-reducing bacteria and archaea, sulfide oxidation from hydrogen sulfide to elemental sulfur by sulfur-oxidizing phototrophs, sulfur oxidataion from thiosulfate to sulfate by sulfur-oxidizing chemotrophs, dissimilatory sulfate reduction by sulfate-reducing bacteria and archaea, and assimilatory sulfate reduction by both prokaryotes and eukaryotes excluding animals.

## Reactions
* Hydrogen sulfide => L-Cysteine. O-Acetyl-L-serine + Hydrogen sulfide <=> L-Cysteine + Acetate (R00897, EC 2.5.1.47). Catalysed by cysteine synthase: cysK (ERH_0469).

## Modules complete in this genome
* Cysteine biosynthesis, serine => cysteine (M00021)
